SRR9220221.asm1 (Gibbons-Lab/2021_microbiome_course_data): Nucleotide Salvage Pathway
Organism: an organism or community that the file does not name
150 reactions and 117 genes.
The model file names no subsystems; reactions are grouped by the subsystem or pathway that their identifiers have in BiGG, VMH, KEGG or MetaCyc, so a group may be only a fragment of its pathway.

1. 2',3'-cyclic-nucleotide phosphodiesterase (UMP) (periplasm), EC 3.1.4.16
   2',3'-Cyclic UMP + H2O → 3 UMP + H+  (periplasm)
   Genes: k141_15_17
   Rhea 27878, 27879; KEGG R03538; MetaNetX MNXR94723

2. 3'-nucleotidase (UMP) (periplasm), EC 3.1.3.6
   3 UMP + H2O → Phosphate + Uridine  (periplasm)
   Genes: k141_15_17 or k141_214_35
   Rhea 27890, 27891; KEGG R01877; MetaNetX MNXR94932

3. 2',3'-cyclic-nucleotide phosphodiesterase (CMP) (periplasm), EC 3.1.4.16
   2',3'-Cyclic CMP + H2O → 3 CMP + H+  (periplasm)
   Genes: k141_15_17
   Rhea 27882, 27883; KEGG R03929; MetaNetX MNXR94724

4. 3'-nucleotidase (CMP) (periplasm), EC 3.1.3.6
   3 CMP + H2O → Cytidine + Phosphate  (periplasm)
   Genes: k141_15_17 or k141_214_35 or k141_48_57
   Rhea 27894, 27895; KEGG R02370; MetaNetX MNXR94934

5. 2',3'-cyclic-nucleotide phosphodiesterase (AMP) (periplasm), EC 3.1.4.16
   2',3'-Cyclic AMP + H2O → 3 AMP + H+  (periplasm)
   Genes: k141_15_17
   Rhea 27886, 27887; KEGG R03537; MetaNetX MNXR94722

6. 3'-nucleotidase (AMP) (periplasm), EC 3.1.3.6
   3 AMP + H2O → Adenosine + Phosphate  (periplasm)
   Genes: k141_15_17 or k141_214_35 or k141_48_57
   Rhea 27898, 27899; KEGG R01562; MetaNetX MNXR94935

7. 2',3'-cyclic-nucleotide phosphodiesterase (GMP) (periplasm), EC 3.1.4.16
   2',3'-Cyclic GMP + H2O → Guanosine 3 phosphate + H+  (periplasm)
   Genes: k141_15_17
   Rhea 27858, 27859; KEGG R05135; MetaNetX MNXR94725

8. 3'-nucleotidase (GMP) (periplasm), EC 3.1.3.6
   Guanosine 3 phosphate + H2O → Guanosine + Phosphate  (periplasm)
   Genes: k141_15_17 or k141_214_35
   Rhea 27862, 27863; KEGG R02148; MetaNetX MNXR94936

9. Adenylate kinase, EC 2.7.4.3
   AMP + ATP ⇌ 2 ADP  (cytosol)
   Genes: k141_227_6
   Rhea 12973, 12974; KEGG R00127; MetaNetX MNXR95450

10. Adentylate kinase (GTP), EC 2.7.4.10, 2.7.4.4
   AMP + GTP ⇌ ADP + GDP  (cytosol)
   Genes: k141_227_6
   Rhea 29863, 29864; MetaNetX MNXR95452

11. Adenylate cyclase, EC 4.6.1.1
   ATP → CAMP + Diphosphate  (cytosol)
   Genes: k141_172_19 or k141_65_39
   Rhea 15389, 15390; KEGG R00089; MetaNetX MNXR95444

12. 3',5'-cyclic-nucleotide phosphodiesterase, EC 3.1.4.17, 3.1.4.53
   CAMP + H2O → AMP + H+  (cytosol)
   Genes: k141_156_44 or k141_180_21
   Rhea 25277, 25278; KEGG R00191; MetaNetX MNXR95886

13. AMP nucleosidase, EC 3.2.2.4
   AMP + H2O → Adenine + Alpha-D-Ribose 5-phosphate  (cytosol)
   Genes: k141_10_25
   MetaNetX MNXR95827

14. Adenine deaminase, EC 3.5.4.2
   Adenine + H2O + H+ → Hypoxanthine + Ammonium  (cytosol)
   Genes: k141_172_23
   Rhea 23688, 23689; KEGG R01244; MetaNetX MNXR95443

15. Hypoxanthine dehydrogenase, EC 1.17.1.4
   H2O + Hypoxanthine + NAD+ → H+ + NADH + Xanthine  (cytosol)
   Genes: k141_226_5 or k141_226_6 or k141_226_7 or (k141_226_5 and k141_226_6) or (k141_226_5 and k141_226_7) or (k141_226_5 and k141_226_6 and k141_226_7)
   Rhea 24670, 24671; KEGG R01768; MetaNetX MNXR100747

16. Purine-nucleoside phosphorylase (Xanthosine), EC 2.4.2.-, 2.4.2.1
   Phosphate + Xanthosine ⇌ Alpha-D-Ribose 1-phosphate + Xanthine  (cytosol)
   Genes: k141_130_28 or k141_279_4
   Rhea 27638, 27639; KEGG R02297; MetaNetX MNXR103349

17. Purine-nucleoside phosphorylase (Adenosine), EC 2.4.2.1
   Adenosine + Phosphate ⇌ Adenine + Alpha-D-Ribose 1-phosphate  (cytosol)
   Genes: k141_130_28 or k141_279_4
   Rhea 27642, 27643; KEGG R01561; MetaNetX MNXR103343

18. Adenine phosphoribosyltransferase, EC 2.4.2.7, 2.4.2.8
   Adenine + 5-Phospho-alpha-D-ribose 1-diphosphate → AMP + Diphosphate  (cytosol)
   Genes: k141_220_12 or k141_227_11
   Rhea 16609, 16610; KEGG R00190; MetaNetX MNXR95482

19. Purine-nucleoside phosphorylase (Deoxyadenosine), EC 2.4.2.1
   Deoxyadenosine + Phosphate ⇌ 2-Deoxy-D-ribose 1-phosphate + Adenine  (cytosol)
   Genes: k141_130_28 or k141_279_4
   Rhea 27742, 27743; KEGG R02557; MetaNetX MNXR103344

20. Deoxyuridine phosphorylase, EC 2.4.2.1, 2.4.2.2, 2.4.2.3, 2.4.2.4
   Deoxyuridine + Phosphate ⇌ 2-Deoxy-D-ribose 1-phosphate + Uracil  (cytosol)
   Genes: k141_130_28 or k141_130_30 or k141_279_4 or k141_65_72
   Rhea 22824, 22825; KEGG R02484; MetaNetX MNXR97818

21. Purine-nucleoside phosphorylase (Deoxyguanosine), EC 2.4.2.1, 2.4.2.4
   Deoxyguanosine + Phosphate ⇌ 2-Deoxy-D-ribose 1-phosphate + Guanine  (cytosol)
   Genes: k141_130_28 or k141_279_4
   Rhea 27738, 27739; KEGG R01969; MetaNetX MNXR103346

22. Purine-nucleoside phosphorylase (Deoxyinosine), EC 2.4.2.1, 2.4.2.4
   Deoxyinosine + Phosphate ⇌ 2-Deoxy-D-ribose 1-phosphate + Hypoxanthine  (cytosol)
   Genes: k141_130_28 or k141_279_4
   Rhea 27750, 27751; KEGG R02748; MetaNetX MNXR103348

23. Thymidine phosphorylase, EC 2.4.2.2, 2.4.2.4
   Phosphate + Thymidine ⇌ 2-Deoxy-D-ribose 1-phosphate + Thymine  (cytosol)
   Genes: k141_130_30 or k141_279_4
   Rhea 16037, 16038; KEGG R01570; MetaNetX MNXR104887

24. Hypoxanthine phosphoribosyltransferase (Hypoxanthine), EC 2.4.2.8
   Hypoxanthine + 5-Phospho-alpha-D-ribose 1-diphosphate → IMP + Diphosphate  (cytosol)
   Genes: k141_211_23 or k141_220_12
   Rhea 17973, 17974; KEGG R01132; MetaNetX MNXR100752

25. 5'-nucleotidase (IMP), EC 3.1.3.5, 3.1.3.99
   H2O + IMP → Inosine + Phosphate  (cytosol)
   Genes: k141_145_56 or k141_179_3 or k141_48_57 or k141_6_46
   Rhea 27718, 27719; KEGG R01126; MetaNetX MNXR102030

26. Inosine hydrolase, EC 3.2.2.1, 3.2.2.2, 3.2.2.8
   H2O + Inosine → Hypoxanthine + D-Ribose  (cytosol)
   Genes: k141_184_30 or k141_232_15 or k141_273_81
   Rhea 16657, 16658; KEGG R01770; MetaNetX MNXR100844

27. Purine-nucleoside phosphorylase (Inosine), EC 2.4.2.1, 2.4.2.15
   Inosine + Phosphate ⇌ Hypoxanthine + Alpha-D-Ribose 1-phosphate  (cytosol)
   Genes: k141_130_28 or k141_279_4
   Rhea 27646, 27647; KEGG R01863; MetaNetX MNXR103347

28. Purine-nucleoside phosphorylase (Guanosine), EC 2.4.2.1, 2.4.2.15
   Guanosine + Phosphate ⇌ Guanine + Alpha-D-Ribose 1-phosphate  (cytosol)
   Genes: k141_130_28 or k141_279_4
   Rhea 13233, 13234; KEGG R02147; MetaNetX MNXR103345

29. Guanine deaminase, EC 3.5.4.3
   Guanine + H2O + H+ → Ammonium + Xanthine  (cytosol)
   Genes: k141_240_40
   Rhea 14665, 14666; KEGG R01676; MetaNetX MNXR100464

30. Xanthine dehydrogenase, EC 1.17.1.4
   H2O + NAD+ + Xanthine → H+ + NADH + Urate  (cytosol)
   Genes: k141_226_6 or k141_226_7 or (k141_226_5 and k141_226_6) or (k141_226_5 and k141_226_7) or (k141_226_5 and k141_226_6 and k141_226_7)
   Rhea 16669, 16670; KEGG R02103; MetaNetX MNXR105225

31. Xanthine phosphoribosyltransferase, EC 2.4.2.22, 2.4.2.8
   5-Phospho-alpha-D-ribose 1-diphosphate + Xanthine → Diphosphate + Xanthosine 5'-phosphate  (cytosol)
   Genes: k141_211_23 or k141_220_12
   Rhea 10800, 10801; KEGG R02142; MetaNetX MNXR105243

32. 5'-nucleotidase (XMP), EC 3.1.3.5
   H2O + Xanthosine 5'-phosphate → Phosphate + Xanthosine  (cytosol)
   Genes: k141_15_17 or k141_179_3 or k141_48_57 or k141_6_46
   Rhea 28530, 28531; KEGG R02719; MetaNetX MNXR102029

33. Xanthosine hydrolase, EC 3.2.2.1
   H2O + Xanthosine → D-Ribose + Xanthine  (cytosol)
   Genes: k141_184_30 or k141_232_15 or k141_273_81
   Rhea 27994, 27995; KEGG R02143; MetaNetX MNXR105245

34. Guanine phosphoribosyltransferase, EC 2.4.2.22, 2.4.2.7, 2.4.2.8
   Guanine + 5-Phospho-alpha-D-ribose 1-diphosphate → GMP + Diphosphate  (cytosol)
   Genes: k141_211_23 or k141_220_12 or k141_227_11
   Rhea 25424, 25425; KEGG R01229; MetaNetX MNXR100409

35. Guanylate kinase (GMP:ATP), EC 2.7.4.8
   ATP + GMP ⇌ ADP + GDP  (cytosol)
   Genes: k141_158_17
   Rhea 20780, 20781; KEGG R00332; MetaNetX MNXR100144

36. 5'-nucleotidase (GMP), EC 3.1.3.5
   GMP + H2O → Guanosine + Phosphate  (cytosol)
   Genes: k141_145_56 or k141_15_17 or k141_179_3 or k141_232_29 or k141_32_3 or k141_48_57 or k141_6_46
   Rhea 27714, 27715; KEGG R01227; MetaNetX MNXR100381

37. Guanosine kinase, EC 2.7.1.73
   ATP + Guanosine → ADP + GMP + H+  (cytosol)
   Genes: k141_227_3
   Rhea 27710, 27711; KEGG R01228; MetaNetX MNXR100432

38. Pyrimidine-nucleoside phosphorylase (uracil), EC 2.4.2.2, 2.4.2.3
   Phosphate + Uridine ⇌ Alpha-D-Ribose 1-phosphate + Uracil  (cytosol)
   Genes: k141_130_30 or k141_65_72
   Rhea 24388, 24389; KEGG R01876; MetaNetX MNXR103377

39. Dihydrouracil dehydrogenase (NAD), EC 1.3.1.1
   5,6-dihydrouracil + NAD+ ⇌ H+ + NADH + Uracil  (cytosol)
   Genes: k141_184_13 or k141_184_14 or (k141_184_13 and k141_184_14)
   Rhea 20189, 20190; KEGG R00977; MetaNetX MNXR97816

40. Pyrimidine oxygenase
   H+ + NADH + O2 + Uracil → NAD+ + Ureidoacrylate peracid  (cytosol)
   Genes: k141_208_128 or (k141_208_123 and k141_208_128)
   MetaNetX MNXR103383

41. Peroxyureidoacrylate hydrolase, EC 3.5.1.110
   H2O + Ureidoacrylate peracid → Carbamate + H+ + Peroxyaminoacrylate  (cytosol)
   Genes: k141_208_124
   Rhea 31591, 31592; KEGG R09947; MetaNetX MNXR105143

42. Carbamate deaminase, EC 3.5.1.110, 4.2.1.104
   Carbamate + 2 H+ → CO2 + Ammonium  (cytosol)
   Genes: none (spontaneous)
   Rhea 15649, 15650; KEGG R07316; MetaNetX MNXR96481

43. Peroxyaminoacrylate reductase
   NADH + Peroxyaminoacrylate → 3-Aminoacrylate + H2O + NAD+  (cytosol)
   Genes: k141_208_125
   MetaNetX MNXR103056

44. 3-aminoacrylate hydrolase, EC 3.5.1.-
   3-Aminoacrylate + H2O + H+ → Malonate semialdehyde + Ammonium  (cytosol)
   Genes: k141_208_126
   Rhea 34947, 34948; KEGG R09983; MetaNetX MNXR94854

45. Uracil phosphoribosyltransferase, EC 2.4.2.9
   5-Phospho-alpha-D-ribose 1-diphosphate + Uracil → Diphosphate + UMP  (cytosol)
   Genes: k141_140_41
   Rhea 13017, 13018; KEGG R00966; MetaNetX MNXR105142

46. 5'-nucleotidase (UMP), EC 3.1.3.5
   H2O + UMP → Phosphate + Uridine  (cytosol)
   Genes: k141_130_39 or k141_15_17 or k141_179_3 or k141_232_29 or k141_48_57 or k141_6_46
   Rhea 29359, 29360; KEGG R00963; MetaNetX MNXR102032

47. Uridine kinase  ATPUridine, EC 2.7.1.213, 2.7.1.48
   ATP + Uridine → ADP + H+ + UMP  (cytosol)
   Genes: k141_166_25
   Rhea 16825, 16826; KEGG R00964; MetaNetX MNXR105162

48. UMP kinase, EC 2.7.4.14, 2.7.4.22, 2.7.4.4
   ATP + UMP ⇌ ADP + UDP  (cytosol)
   Genes: k141_11_2 or k141_21_36 or k141_220_3 or (k141_11_2 and k141_21_36)
   Rhea 24400, 24401; KEGG R00158; MetaNetX MNXR105118

49. Uridine kinase (GTP:Uridine), EC 2.7.1.48
   GTP + Uridine → GDP + H+ + UMP  (cytosol)
   Genes: k141_166_25
   Rhea 27650, 27651; KEGG R00968; MetaNetX MNXR105163

50. Insosine kinase, EC 2.7.1.73
   ATP + Inosine → ADP + H+ + IMP  (cytosol)
   Genes: k141_227_3
   Rhea 21140, 21141; KEGG R01131; MetaNetX MNXR100845

51. Ap4A synthetase, EC 2.7.7
   2 ATP + H+ → P1,P4-Bis(5'-adenosyl) tetraphosphate + Diphosphate  (cytosol)
   Genes: k141_108_35 or k141_81_68
   Rhea 34935, 34936; MetaNetX MNXR95858

52. Ap4A hydrolase, EC 3.6.1.41
   P1,P4-Bis(5'-adenosyl) tetraphosphate + H2O → 2 ADP + 2 H+  (cytosol)
   Genes: k141_273_60
   Rhea 24252, 24253; KEGG R00125; MetaNetX MNXR95856

53. ATP amine hydrolysis (spontaneous), EC 3.5.4.17, 3.5.4.18
   ATP + H2O + H+ → ITP + Ammonium  (cytosol)
   Genes: none (spontaneous)
   Rhea 13037, 13038; KEGG R00088; MetaNetX MNXR96130

54. Adentylate kinase (ITP)
   AMP + ITP ⇌ ADP + IDP  (cytosol)
   Genes: k141_227_6
   Rhea 29867, 29868; MetaNetX MNXR95453

55. Nucleoside-triphosphatase (ITP), EC 3.6.1.5
   H2O + ITP → H+ + IDP + Phosphate  (cytosol)
   Genes: k141_130_17 or k141_81_99
   Rhea 28330, 28331; KEGG R00719; MetaNetX MNXR100892

56. Nucleoside triphosphate pyrophosphorylase (itp), EC 3.6.1.-, 3.6.1.8, 3.6.1.9
   H2O + ITP → H+ + IMP + Diphosphate  (cytosol)
   Genes: k141_231_95 or k141_28_27
   Rhea 29399, 29400; KEGG R00720; MetaNetX MNXR102056

57. Cytosine deaminase, EC 3.5.4.1
   Cytosine + H2O + H+ → Ammonium + Uracil  (cytosol)
   Genes: k141_240_40
   Rhea 20605, 20606; KEGG R00974; MetaNetX MNXR96927

58. Cytidylate kinase (CMP), EC 2.7.4.14, 2.7.4.25
   ATP + CMP ⇌ ADP + CDP  (cytosol)
   Genes: k141_11_2 or k141_220_3
   Rhea 11600, 11601; KEGG R00512; MetaNetX MNXR97047

59. CDP phosphohydrolase, EC 3.6.1.5, 3.6.1.6
   CDP + H2O → CMP + H+ + Phosphate  (cytosol)
   Genes: k141_158_49
   KEGG R00514; MetaNetX MNXR96559

60. Nucleoside-diphosphate kinase (ATP:CDP), EC 2.7.4.6
   ATP + CDP ⇌ ADP + CTP  (cytosol)
   Genes: k141_140_65 or k141_217_20 or k141_227_6
   Rhea 25237, 25238; KEGG R00570; MetaNetX MNXR101936

61. Nucleoside-triphosphatase (CTP), EC 3.6.1.15, 3.6.1.5
   CTP + H2O → CDP + H+ + Phosphate  (cytosol)
   Genes: k141_158_23 or k141_81_99
   Rhea 29387, 29388; KEGG R00569; MetaNetX MNXR102045

62. Pyruvate kinase(4), EC 2.7.1.40
   CDP + H+ + Phosphoenolpyruvate → CTP + Pyruvate  (cytosol)
   Genes: k141_217_20 or k141_237_41
   KEGG R00572; MetaNetX MNXR103373

63. Nucleoside triphosphate pyrophosphorylase (ctp), EC 3.6.1.65, 3.6.1.8, 3.6.1.9
   CTP + H2O → CMP + H+ + Diphosphate  (cytosol)
   Genes: k141_103_68 or k141_231_95
   Rhea 27762, 27763; KEGG R00515; MetaNetX MNXR102053

64. Ribonucleoside triphosphate reductase  CTP, EC 1.17.4.2
   CTP + Reduced thioredoxin → DCTP + H2O + Oxidized thioredoxin  (cytosol)
   Genes: k141_199_13 or k141_65_16
   KEGG R02022; MetaNetX MNXR104076

65. DCTP deaminase, EC 3.5.4.13
   DCTP + H2O + H+ → DUTP + Ammonium  (cytosol)
   Genes: k141_166_26
   Rhea 22680, 22681; KEGG R02325; MetaNetX MNXR97201

66. DUTP diphosphatase, EC 3.6.1.-, 3.6.1.23, 3.6.1.9
   DUTP + H2O → DUMP + H+ + Diphosphate  (cytosol)
   Genes: k141_109_66 or k141_158_26 or k141_231_95
   Rhea 10248, 10249; KEGG R02100; MetaNetX MNXR97822

67. 5'-nucleotidase (dUMP), EC 3.1.3.5, 3.1.3.89
   DUMP + H2O → Deoxyuridine + Phosphate  (cytosol)
   Genes: k141_109_104 or k141_130_39 or k141_15_17 or k141_32_3 or k141_48_57
   Rhea 29355, 29356; KEGG R02102; MetaNetX MNXR102028

68. Deoxyuridine kinase (ATP:Deoxyuridine), EC 2.7.1.145, 2.7.1.21
   ATP + Deoxyuridine → ADP + DUMP + H+  (cytosol)
   Genes: k141_41_1
   Rhea 28206, 28207; KEGG R02099; MetaNetX MNXR97817

69. Thymidylate synthase, EC 2.1.1.45
   DUMP + 5,10-Methylenetetrahydrofolate → 7,8-Dihydrofolate + DTMP  (cytosol)
   Genes: k141_231_47
   Rhea 12104, 12105; KEGG R02101; MetaNetX MNXR104889

70. DTMP kinase, EC 2.7.4.12, 2.7.4.13, 2.7.4.9
   ATP + DTMP ⇌ ADP + DTDP  (cytosol)
   Genes: k141_208_47
   Rhea 13517, 13518; KEGG R02094; MetaNetX MNXR97804

71. Nucleoside-diphosphate kinase (ATP:dTDP), EC 2.7.4.6
   ATP + DTDP ⇌ ADP + DTTP  (cytosol)
   Genes: k141_140_65 or k141_227_6
   Rhea 27682, 27683; KEGG R02093; MetaNetX MNXR101937

72. Nucleoside triphosphate pyrophosphorylase (dttp), EC 3.6.1.19, 3.6.1.9
   DTTP + H2O → DTMP + H+ + Diphosphate  (cytosol)
   Genes: k141_109_66 or k141_175_27 or k141_231_95
   Rhea 28534, 28535; KEGG R11323; MetaNetX MNXR97809

73. 5'-nucleotidase (dTMP), EC 3.1.3.35, 3.1.3.5, 3.1.3.89
   DTMP + H2O → Phosphate + Thymidine  (cytosol)
   Genes: k141_109_104 or k141_130_39 or k141_15_17 or k141_32_3 or k141_48_57 or k141_6_46
   Rhea 11080, 11081; KEGG R01569; MetaNetX MNXR102035

74. Thymidine kinase (ATP:thymidine), EC 2.7.1.145, 2.7.1.21
   ATP + Thymidine → ADP + DTMP + H+  (cytosol)
   Genes: k141_41_1
   Rhea 19129, 19130; KEGG R01567; MetaNetX MNXR104885

75. RE2954
   DTDP + H+ + Phosphoenolpyruvate → DTTP + Pyruvate  (cytosol)
   Genes: k141_237_41

76. Uridylate kinase (dUMP), EC 2.7.4.13, 2.7.4.4, 2.7.4.9
   ATP + DUMP ⇌ ADP + DUDP  (cytosol)
   Genes: k141_11_2 or k141_208_47 or k141_21_36
   Rhea 30655, 30656; KEGG R02098; MetaNetX MNXR105160

77. Nucleoside-diphosphate kinase (ATP:dUDP), EC 2.7.4.6
   ATP + DUDP ⇌ ADP + DUTP  (cytosol)
   Genes: k141_140_65 or k141_227_6
   Rhea 28582, 28583; KEGG R02331; MetaNetX MNXR101938

78. Nucleoside-diphosphate kinase (ATP:dCDP), EC 2.7.4.6
   ATP + DCDP ⇌ ADP + DCTP  (cytosol)
   Genes: k141_140_65 or k141_227_6
   Rhea 27678, 27679; KEGG R02326; MetaNetX MNXR101939

79. Nucleoside triphosphate pyrophosphorylase (dctp), EC 3.6.1.12, 3.6.1.65, 3.6.1.9
   DCTP + H2O → DCMP + H+ + Diphosphate  (cytosol)
   Genes: k141_103_68 or k141_109_66 or k141_231_95
   Rhea 22636, 22637; KEGG R01668; MetaNetX MNXR97203

80. Cytidylate kinase (dCMP), EC 2.7.4.13, 2.7.4.14, 2.7.4.25
   ATP + DCMP ⇌ ADP + DCDP  (cytosol)
   Genes: k141_11_2
   Rhea 25094, 25095; KEGG R01665; MetaNetX MNXR97053

81. 5'-nucleotidase (dCMP), EC 3.1.3.5, 3.1.3.89
   DCMP + H2O → Deoxycytidine + Phosphate  (cytosol)
   Genes: k141_109_104 or k141_15_17 or k141_32_3 or k141_48_57 or k141_6_46
   Rhea 29363, 29364; KEGG R01664; MetaNetX MNXR102033

82. Deoxycytidine deaminase, EC 3.5.4.5
   Deoxycytidine + H2O + H+ → Deoxyuridine + Ammonium  (cytosol)
   Genes: k141_184_10
   Rhea 13433, 13434; KEGG R02485; MetaNetX MNXR97207

83. Ribonucleoside-triphosphate reductase (CTP) (flavodoxin)
   CTP + Flavodoxin (reduced) - obsolete → DCTP + Flavodoxin (oxidized) - obsolete + H2O  (cytosol)
   Genes: (k141_108_30 and k141_199_13) or (k141_199_13 and k141_232_38) or (k141_108_30 and k141_199_13 and k141_199_14 and k141_6_26) or (k141_199_13 and k141_199_14 and k141_232_38 and k141_6_26)
   MetaNetX MNXR104077

84. Ribonucleoside-diphosphate reductase (CDP), EC 1.17.4.1
   CDP + Reduced thioredoxin → DCDP + H2O + Oxidized thioredoxin  (cytosol)
   Genes: k141_240_63 or k141_65_16 or (k141_109_47 and k141_109_48) or (k141_109_47 and k141_219_16) or (k141_109_47 and k141_240_63) or (k141_109_47 and k141_65_16) or (k141_53_20 and k141_53_21) or (k141_109_47 and k141_109_48 and k141_240_63) or (k141_109_47 and k141_109_48 and k141_65_16) or (k141_53_19 and k141_53_20 and k141_53_21)
   KEGG R02024; MetaNetX MNXR104064

85. Ribonucleoside-diphosphate reductase (CDP) (glutaredoxin)
   CDP + Glutaredoxin (reduced) → DCDP + Glutaredoxin (oxidized) + H2O  (cytosol)
   Genes: k141_217_41 or (k141_158_53 and k141_53_20 and k141_53_21) or (k141_208_82 and k141_53_20 and k141_53_21) or (k141_217_41 and k141_53_20 and k141_53_21) or (k141_230_28 and k141_53_20 and k141_53_21)
   MetaNetX MNXR104065

86. Diguanylate cyclase
   2 GTP → Cyclic diguanosine monophosphate + 2 Diphosphate  (cytosol)
   Genes: k141_103_101 or k141_103_93 or k141_103_94 or k141_111_13 or k141_111_33 or k141_111_5 or k141_111_6 or k141_129_5 or k141_166_23 or k141_213_2 or k141_214_37 or k141_234_32 or k141_234_84
   MetaNetX MNXR97353

87. GTP diphosphohydrolase, EC 3.6.1.5
   GTP + 2 H2O → GMP + 2 H+ + 2 Phosphate  (cytosol)
   Genes: k141_158_15
   MetaNetX MNXR100458

88. GTP amine hydrolysis (spontaneous)
   GTP + H2O + H+ → Ammonium + XTP  (cytosol)
   Genes: none (spontaneous)
   MetaNetX MNXR100459

89. Nucleoside triphosphate pyrophosphorylase (xtp), EC 3.6.1.-, 3.6.1.66
   H2O + XTP → H+ + Diphosphate + Xanthosine 5'-phosphate  (cytosol)
   Genes: k141_231_95 or k141_28_27
   Rhea 28610, 28611; KEGG R02720; MetaNetX MNXR102051

90. Guanylate cyclase, EC 4.6.1.1, 4.6.1.2
   GTP → 3',5'-Cyclic GMP + Diphosphate  (cytosol)
   Genes: k141_200_67 or k141_213_2 or k141_234_32 or k141_234_84
   Rhea 13665, 13666; KEGG R00434; MetaNetX MNXR100463

91. 3',5'-cyclic-nucleotide phosphodiesterase, EC 3.1.4.17, 3.1.4.35
   3',5'-Cyclic GMP + H2O → GMP + H+  (cytosol)
   Genes: k141_164_1 or k141_166_23 or k141_180_21 or k141_234_32
   Rhea 16957, 16958; KEGG R01234; MetaNetX MNXR100078

92. Linear diguanylate phosphodiesterase
   5-Phosphoguanylyl(3->5)guanosine + H2O → 2 GMP + H+  (cytosol)
   Genes: k141_234_32
   MetaNetX MNXR101036

93. Nucleoside diphosphatase  GDP, EC 3.6.1.42, 3.6.1.5, 3.6.1.6
   GDP + H2O → GMP + H+ + Phosphate  (cytosol)
   Genes: k141_158_49 or k141_208_10
   Rhea 22156, 22157; KEGG R00328; MetaNetX MNXR101928

94. Nucleoside diphosphatase  UDP, EC 3.1.3.2, 3.6.1.5, 3.6.1.6, 3.6.1.9
   H2O + UDP → H+ + Phosphate + UMP  (cytosol)
   Genes: k141_158_49
   KEGG R00155; MetaNetX MNXR101931

95. Nucleoside-diphosphate kinase (ATP:GDP), EC 2.7.4.6
   ATP + GDP ⇌ ADP + GTP  (cytosol)
   Genes: k141_140_65 or k141_217_20 or k141_227_6
   Rhea 27686, 27687; KEGG R00330; MetaNetX MNXR96119

96. Nucleoside-diphosphate kinase (ATP:UDP), EC 2.7.4.6
   ATP + UDP ⇌ ADP + UTP  (cytosol)
   Genes: k141_140_65 or k141_227_6
   Rhea 25098, 25099; KEGG R00156; MetaNetX MNXR101935

97. Nucleoside triphosphate pyrophosphorylase (utp), EC 3.6.1.8, 3.6.1.9
   H2O + UTP → H+ + Diphosphate + UMP  (cytosol)
   Genes: k141_175_27 or k141_231_95
   Rhea 29395, 29396; KEGG R00662; MetaNetX MNXR102055

98. Ribonucleoside triphosphate reductase  UTP, EC 1.17.4.2
   Reduced thioredoxin + UTP → DUTP + H2O + Oxidized thioredoxin  (cytosol)
   Genes: k141_199_13 or k141_65_16
   KEGG R02023; MetaNetX MNXR104079

99. Ribonucleoside-triphosphate reductase (UTP) (flavodoxin)
   Flavodoxin (reduced) - obsolete + UTP → DUTP + Flavodoxin (oxidized) - obsolete + H2O  (cytosol)
   Genes: (k141_108_30 and k141_199_13) or (k141_199_13 and k141_232_38) or (k141_108_30 and k141_199_13 and k141_199_14 and k141_6_26) or (k141_199_13 and k141_199_14 and k141_232_38 and k141_6_26)
   MetaNetX MNXR104080

100. Nicotinate-nucleotide adenylyltransferase, EC 2.7.7.1, 2.7.7.18
   ATP + H+ + Nicotinate D-ribonucleotide ⇌ Deamino-NAD+ + Diphosphate  (cytosol)
   Genes: k141_232_10
   Rhea 22860, 22861; KEGG R03005; MetaNetX MNXR101978

101. 5'-nucleotidase (XMP), EC 3.1.3.5
   H2O + Xanthosine 5'-phosphate → Phosphate + Xanthosine  (periplasm)
   Genes: k141_179_3 or k141_76_17
   Rhea 28530, 28531; KEGG R02719; MetaNetX MNXR102029

102. 5'-nucleotidase (IMP), EC 3.1.3.5, 3.1.3.99
   H2O + IMP → Inosine + Phosphate  (periplasm)
   Genes: k141_179_3 or k141_76_17
   Rhea 27718, 27719; KEGG R01126; MetaNetX MNXR102030

103. 5'-nucleotidase (dIMP) (periplasm)
   DIMP C10H12N4O7P + H2O → Deoxyinosine + Phosphate  (periplasm)
   Genes: k141_179_3 or k141_76_17
   Rhea 29383, 29384; MetaNetX MNXR102031

104. 5'-nucleotidase (dUMP), EC 3.1.3.5, 3.1.3.89
   DUMP + H2O → Deoxyuridine + Phosphate  (periplasm)
   Genes: k141_179_3 or k141_76_17
   Rhea 29355, 29356; KEGG R02102; MetaNetX MNXR102028

105. 5'-nucleotidase (UMP), EC 3.1.3.5
   H2O + UMP → Phosphate + Uridine  (periplasm)
   Genes: k141_179_3 or k141_214_35 or k141_76_17
   Rhea 29359, 29360; KEGG R00963; MetaNetX MNXR102032

106. 5'-nucleotidase (dCMP), EC 3.1.3.5, 3.1.3.89
   DCMP + H2O → Deoxycytidine + Phosphate  (periplasm)
   Genes: k141_179_3 or k141_76_17
   Rhea 29363, 29364; KEGG R01664; MetaNetX MNXR102033

107. 5'-nucleotidase (CMP), EC 3.1.3.5, 3.1.3.91
   CMP + H2O → Cytidine + Phosphate  (cytosol)
   Genes: k141_15_17 or k141_179_3 or k141_232_29 or k141_48_57 or k141_6_46
   Rhea 29367, 29368; KEGG R00511; MetaNetX MNXR102034

108. Cytidine deaminase, EC 3.5.4.5
   Cytidine + H2O + H+ → Ammonium + Uridine  (cytosol)
   Genes: k141_184_10
   Rhea 16069, 16070; KEGG R01878; MetaNetX MNXR97039

109. ATP:cytidine 5'-phosphotransferase, EC 2.7.1.213, 2.7.1.48
   ATP + Cytidine → ADP + CMP + H+  (cytosol)
   Genes: k141_166_25
   Rhea 24674, 24675; KEGG R00513; MetaNetX MNXR97041

110. Cytidine kinase (GTP), EC 2.7.1.213, 2.7.1.48
   Cytidine + GTP → CMP + GDP + H+  (cytosol)
   Genes: k141_166_25
   Rhea 28162, 28163; KEGG R00517; MetaNetX MNXR97042

111. 5'-nucleotidase (CMP), EC 3.1.3.5, 3.1.3.91
   CMP + H2O → Cytidine + Phosphate  (periplasm)
   Genes: k141_179_3 or k141_214_35 or k141_76_17
   Rhea 29367, 29368; KEGG R00511; MetaNetX MNXR102034

112. 5'-nucleotidase (dTMP), EC 3.1.3.35, 3.1.3.5, 3.1.3.89
   DTMP + H2O → Phosphate + Thymidine  (periplasm)
   Genes: k141_179_3 or k141_76_17
   Rhea 11080, 11081; KEGG R01569; MetaNetX MNXR102035

113. 5'-nucleotidase (dAMP), EC 3.1.3.5, 3.1.3.89
   DAMP + H2O → Deoxyadenosine + Phosphate  (periplasm)
   Genes: k141_179_3 or k141_76_17
   Rhea 29371, 29372; KEGG R02088; MetaNetX MNXR102036

114. 5'-nucleotidase (AMP), EC 3.1.3.5
   AMP + H2O → Adenosine + Phosphate  (cytosol)
   Genes: k141_145_56 or k141_15_17 or k141_179_3 or k141_232_29 or k141_32_3 or k141_48_57 or k141_6_46
   Rhea 29375, 29376; KEGG R00183; MetaNetX MNXR102037

115. Adenosine deaminase, EC 3.5.4.4
   Adenosine + H2O + H+ → Inosine + Ammonium  (cytosol)
   Genes: k141_217_74 or k141_240_40
   Rhea 24408, 24409; KEGG R01560; MetaNetX MNXR95432

116. Adenosine kinase, EC 2.7.1.20, 2.7.1.74
   Adenosine + ATP → ADP + AMP + H+  (cytosol)
   Genes: k141_103_80 or k141_227_6
   Rhea 20824, 20825; KEGG R00185; MetaNetX MNXR95456

117. 5'-nucleotidase (AMP), EC 3.1.3.5
   AMP + H2O → Adenosine + Phosphate  (periplasm)
   Genes: k141_179_3 or k141_214_35 or k141_76_17
   Rhea 29375, 29376; KEGG R00183; MetaNetX MNXR102037

118. 5'-nucleotidase (dGMP), EC 3.1.3.5, 3.1.3.89
   DGMP + H2O → Deoxyguanosine + Phosphate  (periplasm)
   Genes: k141_179_3 or k141_76_17
   Rhea 29379, 29380; KEGG R01968; MetaNetX MNXR102038

119. 5'-nucleotidase (GMP), EC 3.1.3.5
   GMP + H2O → Guanosine + Phosphate  (periplasm)
   Genes: k141_179_3 or k141_214_35 or k141_76_17
   Rhea 27714, 27715; KEGG R01227; MetaNetX MNXR100381

120. Nucleoside-triphosphatase (GTP), EC 3.6.1.15, 3.6.1.5, 3.6.5.1, 3.6.5.2, 3.6.5.3, 3.6.5.4, 3.6.5.5, 3.6.5.6
   GTP + H2O → GDP + H+ + Phosphate  (cytosol)
   Genes: k141_108_6 or k141_145_2 or k141_152_6 or k141_170_16 or k141_17_31 or k141_210_10 or k141_48_34 or k141_81_99 or (k141_145_2 and k141_28_27 and k141_37_4)
   Rhea 19669, 19670; KEGG R00335; MetaNetX MNXR102043

121. Nucleoside-triphosphatase (GTP) (periplasm), EC 3.6.1.15, 3.6.1.5, 3.6.5.1, 3.6.5.2, 3.6.5.3, 3.6.5.4, 3.6.5.5, 3.6.5.6
   GTP + H2O → GDP + H+ + Phosphate  (periplasm)
   Genes: k141_208_146
   Rhea 19669, 19670; KEGG R00335; MetaNetX MNXR102043

122. Nucleoside triphosphate pyrophosphorylase (gtp), EC 3.6.1.-, 3.6.1.8, 3.6.1.9
   GTP + H2O → GMP + H+ + Diphosphate  (cytosol)
   Genes: k141_231_95 or k141_273_13 or (k141_53_20 and k141_53_21)
   Rhea 29391, 29392; KEGG R00426; MetaNetX MNXR102052

123. Nucleoside triphosphate pyrophosphorylase (atp), EC 3.6.1.8, 3.6.1.9
   ATP + H2O → AMP + H+ + Diphosphate  (cytosol)
   Genes: k141_20_4 or k141_231_95
   Rhea 14245, 14246; KEGG R00087; MetaNetX MNXR102054

124. Nucleoside triphosphate tripolyhydrolase
   GTP + H2O → Guanosine + Inorganic triphosphate  (cytosol)
   Genes: k141_21_27
   Rhea 30559, 30560; MetaNetX MNXR102058

125. Pyruvate kinase(2), EC 2.7.1.40
   H+ + Phosphoenolpyruvate + UDP → Pyruvate + UTP  (cytosol)
   Genes: k141_217_20 or k141_237_41
   KEGG R00659; MetaNetX MNXR103372

126. Pyruvate kinase(3), EC 2.7.1.40
   GDP + H+ + Phosphoenolpyruvate → GTP + Pyruvate  (cytosol)
   Genes: k141_217_20 or k141_237_41
   Rhea 30295, 30296; KEGG R00430; MetaNetX MNXR100460

127. Ribonucleoside-diphosphate reductase (ADP), EC 1.17.4.1
   ADP + Reduced thioredoxin → DADP + H2O + Oxidized thioredoxin  (cytosol)
   Genes: k141_240_63 or k141_65_16 or (k141_109_47 and k141_109_48) or (k141_109_47 and k141_219_16) or (k141_109_47 and k141_240_63) or (k141_109_47 and k141_65_16) or (k141_53_20 and k141_53_21) or (k141_109_47 and k141_109_48 and k141_240_63) or (k141_109_47 and k141_109_48 and k141_65_16) or (k141_53_19 and k141_53_20 and k141_53_21)
   KEGG R02017; MetaNetX MNXR104060

128. Deoxyadenylate kinase, EC 2.7.4.11, 2.7.4.13, 2.7.4.3
   ATP + DAMP ⇌ ADP + DADP  (cytosol)
   Genes: k141_227_6
   Rhea 23100, 23101; KEGG R01547; MetaNetX MNXR96117

129. Nucleoside-diphosphate kinase (ATP:dADP), EC 2.7.4.6
   ATP + DADP ⇌ ADP + DATP  (cytosol)
   Genes: k141_140_65 or k141_227_6
   Rhea 27674, 27675; KEGG R01137; MetaNetX MNXR101940

130. DATP amine hydrolysis (spontaneous)
   DATP + H2O + H+ → DITP(4-) + Ammonium  (cytosol)
   Genes: none (spontaneous)
   MetaNetX MNXR97174

131. Nucleoside-triphosphatase (dITP)
   DITP(4-) + H2O → DIDP; 2'-deoxyinosine-5'-diphosphate(3-) + H+ + Phosphate  (cytosol)
   Genes: k141_130_17 or k141_28_27
   Rhea 30859, 30860; MetaNetX MNXR102040

132. Nucleoside triphosphate pyrophosphorylase (ditp), EC 3.6.1.-, 3.6.1.66
   DITP(4-) + H2O → DIMP C10H12N4O7P + H+ + Diphosphate  (cytosol)
   Genes: k141_231_95 or k141_28_27
   Rhea 28342, 28343; KEGG R03531; MetaNetX MNXR102050

133. 5'-nucleotidase (dIMP)
   DIMP C10H12N4O7P + H2O → Deoxyinosine + Phosphate  (cytosol)
   Genes: k141_109_104 or k141_145_56 or k141_32_3 or k141_48_57
   Rhea 29383, 29384; MetaNetX MNXR102031

134. Nucleoside triphosphate pyrophosphorylase (datp), EC 3.6.1.19, 3.6.1.9
   DATP + H2O → DAMP + H+ + Diphosphate  (cytosol)
   Genes: k141_231_95 or k141_237_52
   Rhea 28334, 28335; MetaNetX MNXR97173

135. 5'-nucleotidase (dAMP), EC 3.1.3.5, 3.1.3.89
   DAMP + H2O → Deoxyadenosine + Phosphate  (cytosol)
   Genes: k141_109_104 or k141_15_17 or k141_32_3 or k141_48_57 or k141_6_46
   Rhea 29371, 29372; KEGG R02088; MetaNetX MNXR102036

136. Deoxyadenosine deaminase, EC 3.5.4.4
   Deoxyadenosine + H2O + H+ → Deoxyinosine + Ammonium  (cytosol)
   Genes: k141_217_74 or k141_240_40
   Rhea 28190, 28191; KEGG R02556; MetaNetX MNXR97076

137. Ribonucleoside-diphosphate reductase (ADP) (glutaredoxin)
   ADP + Glutaredoxin (reduced) → DADP + Glutaredoxin (oxidized) + H2O  (cytosol)
   Genes: k141_217_41 or (k141_158_53 and k141_53_20 and k141_53_21) or (k141_208_82 and k141_53_20 and k141_53_21) or (k141_217_41 and k141_53_20 and k141_53_21) or (k141_230_28 and k141_53_20 and k141_53_21)
   MetaNetX MNXR104061

138. Ribonucleoside-diphosphate reductase (GDP), EC 1.17.4.1
   GDP + Reduced thioredoxin → DGDP + H2O + Oxidized thioredoxin  (cytosol)
   Genes: k141_240_63 or k141_65_16 or (k141_109_47 and k141_109_48) or (k141_109_47 and k141_219_16) or (k141_109_47 and k141_240_63) or (k141_109_47 and k141_65_16) or (k141_53_20 and k141_53_21) or (k141_109_47 and k141_109_48 and k141_240_63) or (k141_109_47 and k141_109_48 and k141_65_16) or (k141_53_19 and k141_53_20 and k141_53_21)
   KEGG R02019; MetaNetX MNXR104062

139. Deoxyguanylate kinase (dGMP:ATP), EC 2.7.4.12, 2.7.4.13, 2.7.4.8
   ATP + DGMP ⇌ ADP + DGDP  (cytosol)
   Genes: k141_158_17
   Rhea 12697, 12698; KEGG R02090; MetaNetX MNXR97320

140. Nucleoside-diphosphate kinase (ATP:dGDP), EC 2.7.4.6
   ATP + DGDP ⇌ ADP + DGTP  (cytosol)
   Genes: k141_140_65 or k141_227_6
   Rhea 27690, 27691; KEGG R01857; MetaNetX MNXR96118

141. Nucleoside triphosphate pyrophosphorylase (dgtp), EC 3.6.1.-, 3.6.1.19, 3.6.1.9
   DGTP + H2O → DGMP + H+ + Diphosphate  (cytosol)
   Genes: k141_231_95 or k141_273_13
   Rhea 28362, 28363; KEGG R01855; MetaNetX MNXR102049

142. 5'-nucleotidase (dGMP), EC 3.1.3.5, 3.1.3.89
   DGMP + H2O → Deoxyguanosine + Phosphate  (cytosol)
   Genes: k141_109_104 or k141_145_56 or k141_15_17 or k141_32_3 or k141_48_57 or k141_6_46
   Rhea 29379, 29380; KEGG R01968; MetaNetX MNXR102038

143. Nucleoside triphosphate tripolyhydrolase, EC 3.1.5.1
   DGTP + H2O → Deoxyguanosine + Inorganic triphosphate  (cytosol)
   Genes: k141_21_27
   Rhea 15193, 15194; KEGG R01856; MetaNetX MNXR102057

144. Ribonucleoside-diphosphate reductase (GDP) (glutaredoxin)
   GDP + Glutaredoxin (reduced) → DGDP + Glutaredoxin (oxidized) + H2O  (cytosol)
   Genes: k141_217_41 or (k141_158_53 and k141_53_20 and k141_53_21) or (k141_208_82 and k141_53_20 and k141_53_21) or (k141_217_41 and k141_53_20 and k141_53_21) or (k141_230_28 and k141_53_20 and k141_53_21)
   MetaNetX MNXR104063

145. Ribonucleoside-diphosphate reductase (UDP), EC 1.17.4.1
   Reduced thioredoxin + UDP → DUDP + H2O + Oxidized thioredoxin  (cytosol)
   Genes: k141_231_95 or k141_240_63 or k141_65_16 or (k141_109_47 and k141_109_48) or (k141_109_47 and k141_219_16) or (k141_109_47 and k141_240_63) or (k141_109_47 and k141_65_16) or (k141_53_20 and k141_53_21) or (k141_109_47 and k141_109_48 and k141_240_63) or (k141_109_47 and k141_109_48 and k141_65_16) or (k141_53_19 and k141_53_20 and k141_53_21)
   KEGG R02018; MetaNetX MNXR104066

146. Ribonucleoside-diphosphate reductase (UDP) (glutaredoxin)
   Glutaredoxin (reduced) + UDP → DUDP + Glutaredoxin (oxidized) + H2O  (cytosol)
   Genes: k141_217_41 or (k141_158_53 and k141_53_20 and k141_53_21) or (k141_208_82 and k141_53_20 and k141_53_21) or (k141_217_41 and k141_53_20 and k141_53_21) or (k141_230_28 and k141_53_20 and k141_53_21)
   MetaNetX MNXR104067

147. Ribonucleoside triphosphate reductase  ATP, EC 1.17.4.2
   ATP + Reduced thioredoxin → DATP + H2O + Oxidized thioredoxin  (cytosol)
   Genes: k141_199_13 or k141_65_16
   KEGG R02014; MetaNetX MNXR104070

148. Ribonucleoside-triphosphate reductase (ATP) (flavodoxin)
   ATP + Flavodoxin (reduced) - obsolete → DATP + Flavodoxin (oxidized) - obsolete + H2O  (cytosol)
   Genes: (k141_108_30 and k141_199_13) or (k141_199_13 and k141_232_38) or (k141_108_30 and k141_199_13 and k141_199_14 and k141_6_26) or (k141_199_13 and k141_199_14 and k141_232_38 and k141_6_26)
   MetaNetX MNXR104071

149. Ribonucleoside triphosphate reductase  GTP, EC 1.17.4.2
   GTP + Reduced thioredoxin → DGTP + H2O + Oxidized thioredoxin  (cytosol)
   Genes: k141_199_13 or k141_65_16
   KEGG R02020; MetaNetX MNXR104073

150. Ribonucleoside-triphosphate reductase (GTP) (flavodoxin)
   Flavodoxin (reduced) - obsolete + GTP → DGTP + Flavodoxin (oxidized) - obsolete + H2O  (cytosol)
   Genes: (k141_108_30 and k141_199_13) or (k141_199_13 and k141_232_38) or (k141_108_30 and k141_199_13 and k141_199_14 and k141_6_26) or (k141_199_13 and k141_199_14 and k141_232_38 and k141_6_26)
   MetaNetX MNXR104074

Genes: k141_15_17, k141_208_126, k141_214_35, k141_48_57, k141_217_74, k141_240_40, k141_172_23, k141_227_6, k141_172_19, k141_65_39, k141_103_80, k141_220_12, k141_227_11, k141_10_25, k141_273_60, k141_108_35, k141_81_68, k141_158_49, k141_184_10, k141_166_25, k141_11_2, k141_220_3, k141_166_26, k141_158_17, k141_103_101, k141_103_93, k141_103_94, k141_111_13, k141_111_33, k141_111_5, k141_111_6, k141_129_5, k141_166_23, k141_213_2, k141_214_37, k141_234_32, k141_234_84, k141_208_47, k141_184_13, k141_184_14, k141_41_1, k141_130_28, k141_130_30, k141_279_4, k141_65_72, k141_109_66, k141_158_26, k141_231_95, k141_227_3, k141_158_15, k141_200_67, k141_211_23, k141_226_5, k141_226_6, k141_226_7, k141_184_30, k141_232_15, k141_273_81, k141_208_10, k141_140_65, k141_217_20, k141_232_10, k141_109_104, k141_130_39, k141_32_3, k141_179_3, k141_6_46, k141_76_17, k141_145_56, k141_232_29, k141_130_17, k141_81_99, k141_28_27, k141_108_6, k141_145_2, k141_152_6, k141_170_16, k141_17_31, k141_210_10, k141_48_34, k141_37_4, k141_208_146, k141_158_23, k141_273_13, k141_53_20, k141_53_21, k141_103_68, k141_237_52, k141_20_4, k141_175_27, k141_21_27, k141_156_44, k141_180_21, k141_164_1, k141_208_125, k141_237_41, k141_208_128, k141_208_123, k141_240_63, k141_65_16, k141_109_47, k141_109_48, k141_219_16, k141_53_19, k141_217_41, k141_158_53, k141_208_82, k141_230_28, k141_199_13, k141_108_30, k141_232_38, k141_199_14, k141_6_26, k141_231_47, k141_21_36, k141_140_41, k141_208_124